Organism: Bos taurus
Category: Metabolite Pathway / Metabolic
Propagated by homology from SMP0021269

Description
A triglyceride (TG, triacylglycerol, TAG, or triacylglyceride) is an ester derived from glycerol and three fatty acids. Triglycerides are the main constituents of body fat in humans and other animals, as well as vegetable fat. They are also present in the blood to enable the bidirectional transference of adipose fat and blood glucose from the liver, and are a major component of human skin oils. (Wikipedia) De novo biosynthesis of triglycerides is also known as the phosphatidic acid pathway, and it is mainly associated with the liver and adipose tissue. All membrane-localized enzymes are coloured dark green in the image. First, dihydroxyacetone phosphate (or glycerone phosphate) from glycolysis is used by the cytosolic enzyme glycerol-3-phosphate dehydrogenase [NAD(+)] to synthesize sn-glycerol 3-phosphate. Second, the mitochondrial outer membrane enzyme glycerol-3-phosphate acyltransferase esterifies an acyl-group to the sn-1 position of sn-glycerol 3-phosphate to form 1-acyl-sn-glycerol 3-phosphate (lysophosphatidic acid or LPA). The next three steps are localized to the endoplasmic reticulum membrane. The enzyme 1-acyl-sn-glycerol-3-phosphate acyltransferase converts LPA into phosphatidic acid (1,2-diacyl-sn-glycerol 3-phosphate) by esterifying an acyl-group to the sn-2 position of the glycerol backbone. Next, magnesium-dependent phosphatidate phosphatase catalyzes the conversion of phosphatidic acid into diacylglycerol. Last, the enzyme diacylglycerol O-acyltransferase synthesizes triacylglycerol from diacylglycerol and a fatty acyl-CoA.

Proteins
Glycerol-3-phosphate dehydrogenase [NAD(+)], cytoplasmic (GPD1, Q5EA88)

Metabolites
Coenzyme A; DG(16:1(9Z)/22:0/0:0); Dihydroxyacetone phosphate; Docosanoyl-CoA; Glycerol 3-phosphate; Hydrogen Ion; Linoleoyl-CoA; LysoPA(16:1(9Z)/0:0); NAD; NADH; PA(16:1(9Z)/22:0); Palmitoleyl-CoA; Phosphate; TG(16:1(9Z)/22:0/18:2(9Z,12Z)); Water

Reactions among these elements
1. Dihydroxyacetone phosphate + NADH => Glycerol 3-phosphate + NAD; catalyst: Glycerol-3-phosphate dehydrogenase [NAD(+)], cytoplasmic (GPD1)
2. Palmitoleyl-CoA + Glycerol 3-phosphate => Coenzyme A + LysoPA(16:1(9Z)/0:0); catalyst: Glycerol-3-phosphate acyltransferase (GNPAT), glycerol-3-phosphate acyltransferase
3. LysoPA(16:1(9Z)/0:0) + Docosanoyl-CoA => Coenzyme A + PA(16:1(9Z)/22:0); catalyst: 1-Acyl-sn-glycerol-3-phosphate acyltransferase (AGPAT1)
4. PA(16:1(9Z)/22:0) + Water => DG(16:1(9Z)/22:0/0:0) + Phosphate; catalyst: Phosphatidate phosphatase
5. DG(16:1(9Z)/22:0/0:0) + Linoleoyl-CoA => TG(16:1(9Z)/22:0/18:2(9Z,12Z)) + Coenzyme A; catalyst: Diacylglycerol O-acyltransferase

References
PMID 16305752, PMID 16276094, PMID 11860120, PMID 19393038, PMID 11827942, PMID 12077321

Pathway: De Novo Triacylglycerol Biosynthesis TG(16:1(9Z)/22:0/18:2(9Z,12Z)) (SMP0154482, PW156151)